Starch and sucrose metabolism - Listeria monocytogenes L99 (serotype 4a)
KEGG pathway lml00500
Organism: Listeria monocytogenes L99 (serotype 4a) (Prokaryotes > Bacteria > Bacilli > Listeria)
Genes are placed on KEGG's reference pathway by orthology. The organism may not use every step.
Class: Metabolism > Carbohydrate metabolism

[Reactions]
- D-Glucose 1-phosphate => UDP-glucose. UTP + D-Glucose 1-phosphate <=> Diphosphate + UDP-glucose (R00289, EC 2.7.7.9). Catalysed by UTP--glucose-1-phosphate uridylyltransferase: galU (lmo4a_1086).
- D-Glucose 1-phosphate <=> D-Glucose 6-phosphate (R08639, EC 5.4.2.2). Catalysed by phosphoglucomutase: lmo4a_2477.
- D-Glucose => D-Glucose 6-phosphate. ATP + D-Glucose <=> ADP + D-Glucose 6-phosphate (R00299, EC 2.7.1.2). Catalysed by glucokinase: glcK (lmo4a_1395).
- beta-D-Glucose 1-phosphate <=> D-Glucose 6-phosphate (R11310, EC 5.4.2.6). Catalysed by beta-phosphoglucomutase: lmo4a_2897.
- D-Glucose 6-phosphate <=> D-Fructose 6-phosphate (R00771, EC 5.3.1.9). Catalysed by glucose-6-phosphate isomerase: pgi (lmo4a_2370).
- alpha,alpha'-Trehalose 6-phosphate => D-Glucose + D-Glucose 6-phosphate. H2O + alpha,alpha'-Trehalose 6-phosphate <=> D-Glucose + D-Glucose 6-phosphate (R00837, EC 3.2.1.93). Catalysed by trehalose-6-phosphate hydrolase: treC-1 (lmo4a_0873), treC-2 (lmo4a_1310).
- alpha,alpha-Trehalose => alpha,alpha'-Trehalose 6-phosphate. alpha,alpha-Trehalose + Protein N(pi)-phospho-L-histidine <=> alpha,alpha'-Trehalose 6-phosphate + Protein histidine (R02780, EC 2.7.1.201). Catalysed by sugar PTS system EIIA component: lmo4a_1033; trehalose PTS system EIIBC or EIIBCA component: treB (lmo4a_1311).
- Cellobiose => D-Glucose. Cellobiose + H2O <=> 2 D-Glucose (R00306, EC 3.2.1.21). Catalysed by beta-glucosidase: bglX-1 (lmo4a_1784), bglX-2 (lmo4a_2847); beta-glucosidase: lmo4a_0385.
- Cellobiose => 6-Phospho-beta-D-glucosyl-(1,4)-D-glucose. Protein N(pi)-phospho-L-histidine + Cellobiose <=> Protein histidine + 6-Phospho-beta-D-glucosyl-(1,4)-D-glucose (R11172, EC 2.7.1.205). Catalysed by cellobiose PTS system EIIA component: lmo4a_0324, lmo4a_0888, lmo4a_0932, lmo4a_1777, lmo4a_2319, lmo4a_2747, lmo4a_2831, lmo4a_2846; cellobiose PTS system EIIB component: lmo4a_0322, lmo4a_0387, lmo4a_0889, lmo4a_0930, lmo4a_1097, lmo4a_1778, lmo4a_2376, lmo4a_2745, lmo4a_2828, lmo4a_2848; cellobiose PTS system EIIC component: lmo4a_0033, lmo4a_0321, lmo4a_0386, lmo4a_0890, celB (lmo4a_0918), lmo4a_0931, lmo4a_2746, lmo4a_2771, lmo4a_2829, lmo4a_2849.
- 6-Phospho-beta-D-glucosyl-(1,4)-D-glucose => D-Glucose 6-phosphate + D-Glucose. 6-Phospho-beta-D-glucosyl-(1,4)-D-glucose + H2O <=> D-Glucose + D-Glucose 6-phosphate (R00839, EC 3.2.1.86). Catalysed by 6-phospho-beta-glucosidase: lmo4a_0536, lmo4a_0551; 6-phospho-beta-glucosidase: lmo4a_0017, lmo4a_0285, lmo4a_0293, lmo4a_0339, lmo4a_0589, bglH (lmo4a_0933), lmo4a_2827.
- Cellodextrin => Cellobiose + D-Glucose. Cellodextrin + (n-2) H2O <=> (n-2) D-Glucose + Cellobiose (R02887, EC 3.2.1.21). Catalysed by beta-glucosidase: bglX-1, bglX-2; beta-glucosidase: lmo4a_0385.
- Starch <=> Dextrin + Maltose (R02112, EC 3.2.1.133). Catalysed by cyclomaltodextrinase / maltogenic alpha-amylase / neopullulanase: lmo4a_2187.
- Maltose => D-Glucose. Maltose + H2O <=> 2 D-Glucose (R00028, EC 3.2.1.20). Catalysed by alpha-glucosidase: lmo4a_0199.
- Maltose => D-Glucose + beta-D-Glucose 1-phosphate. Maltose + Orthophosphate <=> D-Glucose + beta-D-Glucose 1-phosphate (R01555, EC 2.4.1.8). Catalysed by maltose phosphorylase: lmo4a_2182.
- Maltose => Maltose 6'-phosphate. Protein N(pi)-phospho-L-histidine + Maltose <=> Protein histidine + Maltose 6'-phosphate (R04111, EC 2.7.1.208). Catalysed by sugar PTS system EIIA component: lmo4a_1033.
- Dextrin => D-Glucose. Dextrin + H2O <=> D-Glucose + Dextrin (R01791, EC 3.2.1.10). Catalysed by oligo-1,6-glucosidase: malL-1 (lmo4a_0200), malL-2 (lmo4a_0280).
- Cyclomaltodextrin => Maltodextrin. Cyclomaltodextrin + H2O <=> Maltodextrin (R03122, EC 3.2.1.54). Catalysed by cyclomaltodextrinase / maltogenic alpha-amylase / neopullulanase: lmo4a_2187.
- Maltodextrin => Maltose. Maltodextrin + H2O <=> Maltose (R11262, EC 3.2.1.133). Catalysed by cyclomaltodextrinase / maltogenic alpha-amylase / neopullulanase: lmo4a_2187.
- Sucrose => D-Glucose + D-Fructose. Sucrose + H2O <=> D-Fructose + D-Glucose (R00801, EC 3.2.1.10, 3.2.1.20). Catalysed by oligo-1,6-glucosidase: malL-1, malL-2; alpha-glucosidase: lmo4a_0199.
- D-Fructose => D-Fructose 6-phosphate. ATP + D-Fructose <=> ADP + D-Fructose 6-phosphate (R00760, EC 2.7.1.4). Catalysed by fructokinase: scrK (lmo4a_0826).
- Sucrose <=> D-Fructose + D-Glucose 1-phosphate. Sucrose + Orthophosphate <=> D-Fructose + D-Glucose 1-phosphate (R00803, EC 2.4.1.7). Catalysed by sucrose phosphorylase: gtfA (lmo4a_0281).
- Isomaltose => D-Glucose. Isomaltose + H2O <=> alpha-D-Glucose + D-Glucose (R01718, EC 3.2.1.10). Catalysed by oligo-1,6-glucosidase: malL-1, malL-2.
- beta-D-Glucoside => D-Glucose. beta-D-Glucoside + H2O <=> D-Glucose + ROH (R03527, EC 3.2.1.21). Catalysed by beta-glucosidase: bglX-1, bglX-2; beta-glucosidase: lmo4a_0385.

[Compounds on the reference map, across all species]
UDP-glucose; D-Glucose; D-Fructose 6-phosphate; Sucrose; D-Glucose 6-phosphate; D-Fructose; D-Glucose 1-phosphate; Cellobiose; Maltose; Isomaltose; Starch; Dextran; GDP-glucose; ADP-glucose; CDP-glucose; beta-D-Glucose 1-phosphate; alpha,alpha'-Trehalose 6-phosphate; Amylose; Dextrin; Cellulose; beta-D-Glucoside; 1,3-beta-D-Glucan; Cyclomaltodextrin; alpha,alpha-Trehalose; alpha-D-Glucose 1,6-bisphosphate; Levanbiose; Cellodextrin; Maltodextrin; Sucrose 6'-phosphate; Maltose 6'-phosphate; (2,1-beta-D-Fructosyl)n; 6-Phospho-beta-D-glucosyl-(1,4)-D-glucose; 3-Ketosucrose; Levan; 1-alpha-D-[(1->4)-alpha-D-Glucosyl](n-1)-alpha-D-glucopyranoside; Sucrose 6-phosphate; alpha-Maltose 1-phosphate

[Related pathways]
- Glycolysis / Gluconeogenesis; Mycolic acid biosynthesis; Amino sugar and nucleotide sugar metabolism
